Carotenoid biosynthesis in Sinorhizobium meliloti 1021
Subsystem of Sinorhizobium_meliloti_1021_SEED_model (diCenzo-GC/S_meliloti_TnSeq_redundancy), a genome-scale metabolic model of Sinorhizobium meliloti 1021. It holds 3 reactions and 1 gene.
The model file names no subsystems; reactions are grouped by the subsystem or pathway that their identifiers have in BiGG, VMH, KEGG or MetaCyc, so a group may be only a fragment of its pathway.

1. Geranylgeranyl-diphosphate:geranylgeranyl-diphosphate, EC 2.5.1.32
   2 Geranylgeranyl diphosphate → PPi + Prephytoene diphosphate  (cytosol_0)
   Genes: smc02055

2. prephytoene diphosphate:geranylgeranyl-diphosphate, EC 2.5.1.32
   Prephytoene diphosphate → Phytoene + PPi  (cytosol_0)
   Genes: smc02055

3. prephytoene diphosphate:geranylgeranyl-diphosphate, EC 2.5.1.32
   Prephytoene diphosphate → 15-cis-Phytoene + PPi  (cytosol_0)
   Genes: smc02055